One subsystem of Model Exported from COBRA Toolbox (emilpaulitz/PCM), a genome-scale metabolic model of Arabidopsis thaliana: 7 reactions and 6 genes.

reaction | equation | compartment | EC | gene rule | PMID
ATP:L-aspartate 4-phosphotransferase | Adenosine 5-triphosphate + Aspartate → Adenosine 5-diphosphate + Aspartyl-4-phosphate | chloroplast | 2.7.2.4 | - | -
L-Aspartate-4-semialdehyde:NADP+ oxidoreductase (phosphorylating) | NADP+ + Orthophosphate + Aspartate 4-semialdehyde ⇌ NADPH + H+, proton + Aspartyl-4-phosphate | chloroplast | 1.2.1.11 | EZV62_018376 | -
LL-2,6-diaminoheptanedioate:2-oxoglutarate aminotransferase | alpha-Ketoglutarate, 2-Oxoglutarate + Diaminopimelate ⇌ H2O, water + Glutamate + H+, proton + 2,3,4,5-Tetrahydrodipicolinate | chloroplast | 2.6.1.83 | EZV62_016785 or lcl_VAHF01000007.1_prot_TXG58956.1_1500 | -
DAP aminotransferase | H2O, water + Glutamate + H+, proton + 2,3,4,5-Tetrahydrodipicolinate → alpha-Ketoglutarate, 2-Oxoglutarate + Diaminopimelate | chloroplast | 2.6.1.83 | EZV62_016785 or lcl_VAHF01000007.1_prot_TXG58956.1_1500 | -
LL-2,6-Diaminoheptanedioate 2-epimerase | Diaminopimelate ⇌ meso-Diaminopimelate | chloroplast | 5.1.1.7 | EZV62_016388 | -
DAP decarboxylase | H+, proton + meso-Diaminopimelate → CO2, carbon dioxide + Lysine | chloroplast | 4.1.1.20 | EZV62_011583 | -
Tetrahydrodipicolinate synthase | Pyruvate + Aspartate 4-semialdehyde → H2O, water + H+, proton + (2S,4S)-4-Hydroxy-2,3,4,5-tetrahydrodipicolinate | chloroplast | 4.3.3.7 | lcl_VAHF01000001.1_prot_TXG73774.1_2353 | -

Genes: EZV62_018376, EZV62_016388, EZV62_016785, lcl_VAHF01000007.1_prot_TXG58956.1_1500, lcl_VAHF01000001.1_prot_TXG73774.1_2353, EZV62_011583

Subsystem: MetaCyc:L-lysine biosynthesis VI